AGORA2 Streptococcus agalactiae MRI Z1 215: Thiamine metabolism
Organism: Streptococcus agalactiae MRI Z1 215
10 reactions and 17 genes.

- Adenylyl-[ThiS protein] + S-sulfanylcysteine-[IscS protein] + Nicotinamide adenine dinucleotide phosphate - reduced <=> AMP + HS-[IscS protein] + Nicotinamide adenine dinucleotide phosphate + Thiocarboxy-[ThiS protein] in the cytosol. tRNA uracil 4-sulfurtransferase, encoded by 1154878.3.1329_21.peg.
- ATP + L-cysteine + 1-deoxy-D-xylulose 5-phosphate + L-tyrosine => 4-Hydroxy-benzyl alcohol + 4-Methyl-5-(2-phosphoethyl)-thiazole + L-alanine + AMP + Carbon dioxide + Water + proton + Diphosphate in the cytosol. thiazole phosphate synthesis, encoded by unknown genes and (WP_017649207.1 or SAG0163_RS114440 or WP_000863499.1 or WP_000639602.1) and unknown gene. MetaNetX MNXR69971.
- 2-Methyl-4-amino-5-hydroxymethylpyrimidine diphosphate + 4-Methyl-5-(2-phosphoethyl)-thiazole + proton => Diphosphate + Thiamin monophosphate in the cytosol. thiamine-phosphate diphosphorylase (EC 2.5.1.3), encoded by SAG0163_RS112845. MetaNetX MNXR55960.
- ATP + Thiamin monophosphate => ADP + Thiamine diphosphate in the cytosol. thiamine-phosphate kinase (EC 2.7.4.16), encoded by WP_000241517.1 or SAG0163_RS114810.
- 2-Methyl-4-amino-5-hydroxymethylpyrimidine diphosphate + 4-Methyl-5-[2-(phosphonooxy)ethyl]-1,3-thiazole-2-carboxylate + 2 proton <=> Carbon dioxide + Diphosphate + Thiamin monophosphate in the cytosol. Thiamine-phosphate diphosphorylase, encoded by 1154878.3.1803_5.peg.
- ATP + Thiamin => AMP + proton + Thiamine diphosphate in the cytosol. Thiamin Pyrophosphokinase (Ec 2.7.6.2), encoded by SAG0163_RS116965. KEGG R00619; MetaNetX MNXR104886.
- Water + Thiamin => 4-Amino-5-hydroxymethyl-2-methylpyrimidine + 4-Methyl-5-(2-hydroxyethyl)-thiazole + proton in the cytosol. thiaminase (EC 3.5.99.2), encoded by SAG0163_RS0111220 or (SAG0163_RS112645 or WP_001263956.1). MetaNetX MNXR5106.
- 4-Amino-5-hydroxymethyl-2-methylpyrimidine + ATP => 4-Amino-2-methyl-5-phosphomethylpyrimidine + ADP + proton in the cytosol. hydroxymethylpyrimidine kinase (ATP) (EC 2.7.1.49), encoded by SAG0163_RS112835. MetaNetX MNXR2985.
- 4-Amino-2-methyl-5-phosphomethylpyrimidine + ATP => 2-Methyl-4-amino-5-hydroxymethylpyrimidine diphosphate + ADP in the cytosol. phosphomethylpyrimidine kinase (EC 2.7.4.7), encoded by 1154878.3.1805_18.peg. MetaNetX MNXR69768.
- 4-Methyl-5-(2-hydroxyethyl)-thiazole + ATP => 4-Methyl-5-(2-phosphoethyl)-thiazole + ADP + proton in the cytosol. hydroxyethylthiazole kinase (EC 2.7.1.50), encoded by WP_000280417.1 or SAG0163_RS112840. MetaNetX MNXR2946.